CDP-diacylglycerol biosynthesis I in Haemophilus parainfluenzae ATCC 33392
Subsystem of Generated by homology with MetaCyc database (JunGeng/Microbiota-D3), a genome-scale metabolic model of Haemophilus parainfluenzae ATCC 33392. It holds 4 reactions and 5 genes.

- glycerone phosphate + NADH-P-OR-NOP + H+ → sn-glycerol 3-phosphate + NAD(P)+ in the system. glycerol-3-phosphate dehydrogenase (EC 1.1.1.94), encoded by gpsA.
- ACYL-COA + sn-glycerol 3-phosphate → ACYL-SN-GLYCEROL-3P + coenzyme A in the system. glycerol-3-phosphate-O-acyltransferase;acyl-CoA:sn-glycerol-3-phosphate 1-O-acyltransferase;glycerol-3-phosphate O-acyltransferase;glycerol-3-phosphate acyltransferase (EC 2.3.1.15), encoded by plsB.
- ACYL-COA + ACYL-SN-GLYCEROL-3P → coenzyme A + 1-acyl-2-hexadecenoyl-sn-glycero-3-phosphate in the system. lysophosphatidate acyltransferase;acyl-CoA:1-acyl-sn-glycerol-3-phosphate 2-O-acyltransferase;1-acyl-sn-glycerol-3-phosphate acyltransferase gamma;1-acyl-sn-glycerol-3-phosphate acyltransferase epsilon;1-acyl-sn-glycerol-3-phosphate acyl transferase;1-acyl-sn-glycerol-3-phosphate acyltransferase delta;1-acyl-sn-glycerol-3-phosphate acyltransferase beta;1-acyl-sn-glycero-3-phosphate acyltransferase (EC 2.3.1.51), encoded by I6H57_RS07695.
- CTP + 1-acyl-2-hexadecenoyl-sn-glycero-3-phosphate + H+ → CDP-DAG + diphosphate in the system. phosphatidate cytidylyltransferase;CTP:phosphatidate cytidyltransferase;CDP-diacylglycerol synthase (EC 2.7.7.41), encoded by I6H57_RS06950 or WP_032822872.1.